Cardiolipin Biosynthesis CL(i-12:0/13:0/i-17:0/i-18:0) (SMP0306333)

Organism: Mus musculus
Category: Metabolite Pathway / Metabolic

Summary:
Cardiolipin (CL) is an important component of the inner mitochondrial membrane where it constitutes about 20% of the total lipid composition. It is essential for the optimal function of numerous enzymes that are involved in mitochondrial energy metabolism (Wikipedia). Cardiolipin biosynthesis occurs mainly in the mitochondria, but there also exists an alternative synthesis route for CDP-diacylglycerol that takes place in the endoplasmic reticulum. This second route may supplement this pathway. All membrane-localized enzymes are coloured dark green in the image. First, dihydroxyacetone phosphate (or glycerone phosphate) from glycolysis is used by the cytosolic enzyme glycerol-3-phosphate dehydrogenase [NAD(+)] to synthesize sn-glycerol 3-phosphate. Second, the mitochondrial outer membrane enzyme glycerol-3-phosphate acyltransferase esterifies an acyl-group to the sn-1 position of sn-glycerol 3-phosphate to form 1-acyl-sn-glycerol 3-phosphate (lysophosphatidic acid or LPA). Third, the enzyme 1-acyl-sn-glycerol-3-phosphate acyltransferase converts LPA into phosphatidic acid (PA or 1,2-diacyl-sn-glycerol 3-phosphate) by esterifying an acyl-group to the sn-2 position of the glycerol backbone. PA is then transferred to the inner mitochondrial membrane to continue cardiolipin synthesis. Fourth, magnesium-dependent phosphatidate cytidylyltransferase catalyzes the conversion of PA into CDP-diacylglycerol. Fifth, CDP-diacylglycerol--glycerol-3-phosphate 3-phosphatidyltransferase synthesizes phosphatidylglycerophosphate (PGP). Sixth, phosphatidylglycerophosphatase and protein-tyrosine phosphatase dephosphorylates PGP to form phosphatidylglycerol (PG). Last, cardiolipin synthase catalyzes the synthesis of cardiolipin by transferring a phosphatidyl group from a second CDP-diacylglycerol to PG. It requires a divalent metal cation cofactor.

Proteins:
Glycerol-3-phosphate dehydrogenase [NAD(+)], cytoplasmic (Gpd1, P13707); Glycerol-3-phosphate dehydrogenase [NAD(+)], cytoplasmic (Gpd1, Q5DTS5); 1-Acyl-sn-glycerol-3-phosphate acyltransferase epsilon (Agpat5, Q9D1E8); 1-acyl-sn-glycerol-3-phosphate acyltransferase epsilon (Agpat5, Q8CGN6); Phosphatidate cytidylyltransferase 2 (Cds2, Q99L43); Phosphatidate cytidylyltransferase 2 (Cds2, Q6NSU1); CDP-diacylglycerol--glycerol-3-phosphate 3-phosphatidyltransferase, mitochondrial (Pgs1, Q8BHF7); CDP-diacylglycerol--glycerol-3-phosphate 3-phosphatidyltransferase, mitochondrial (Pgs1, Q8R4R7); Phosphatidylglycerophosphatase and protein-tyrosine phosphatase 1 (Ptpmt1, Q66GT5); Phosphatidylglycerophosphatase and protein-tyrosine phosphatase 1 (Ptpmt1, Q9D622); Glycerol-3-phosphate acyltransferase; Cardiolipin synthase

Genes in the diagram:
Gpam, Crls1

Metabolites:
CDP-DG(i-17:0/i-18:0); Coenzyme A; Cytidine monophosphate; Cytidine triphosphate; Dihydroxyacetone phosphate; Glycerol 3-phosphate; Hydrogen Ion; Isododecanoyl-CoA; LysoPA(i-12:0/0:0); NAD; NADH; PG(16:0/16:0); Phosphate; Pyrophosphate; Tridecanoyl-CoA; Water

Reactions among these elements:
1. Dihydroxyacetone phosphate + NADH => Glycerol 3-phosphate + NAD; enzyme: Glycerol-3-phosphate dehydrogenase [NAD(+)], cytoplasmic (Gpd1)
2. Isododecanoyl-CoA + Glycerol 3-phosphate => Coenzyme A + LysoPA(i-12:0/0:0); enzyme: Glycerol-3-phosphate acyltransferase

References:
PMID 3027100, PMID 3755721, PMID 3015943, PMID 1721057, PMID 16682971, PMID 16141072